A KEGG organism pathway
Organism: Francisella tularensis subsp. tularensis SCHU S4 NR-28534 (Prokaryotes > Bacteria > other Gammaproteobacteria > Francisella)
The steps and any description are KEGG's general ones. This genome's genes are matched to them by orthology.

Reactions:
- L-Aspartate => 4-Phospho-L-aspartate. ATP + L-Aspartate <=> ADP + 4-Phospho-L-aspartate (R00480, EC 2.7.2.4). Catalysed by bifunctional aspartokinase / homoserine dehydrogenase 1: RO31_0479.
- 4-Phospho-L-aspartate => L-Aspartate 4-semialdehyde. L-Aspartate 4-semialdehyde + Orthophosphate + NADP+ <=> 4-Phospho-L-aspartate + NADPH + H+ (R02291, EC 1.2.1.11). Catalysed by aspartate-semialdehyde dehydrogenase: asd (RO31_0477).
- meso-2,6-Diaminoheptanedioate => L-Lysine. meso-2,6-Diaminoheptanedioate <=> L-Lysine + CO2 (R00451, EC 4.1.1.20). Catalysed by diaminopimelate decarboxylase: RO31_1785.
- meso-2,6-Diaminoheptanedioate => UDP-N-acetylmuramoyl-L-alanyl-gamma-D-glutamyl-meso-2,6-diaminopimelate. ATP + UDP-N-acetylmuramoyl-L-alanyl-D-glutamate + meso-2,6-Diaminoheptanedioate <=> ADP + Orthophosphate + UDP-N-acetylmuramoyl-L-alanyl-gamma-D-glutamyl-meso-2,6-diaminopimelate (R02788, EC 6.3.2.13). Catalysed by UDP-N-acetylmuramoyl-L-alanyl-D-glutamate--2,6-diaminopimelate ligase: murE (RO31_0473).
- UDP-N-acetylmuramoyl-L-alanyl-gamma-D-glutamyl-meso-2,6-diaminopimelate => UDP-N-acetylmuramoyl-L-alanyl-D-glutamyl-6-carboxy-L-lysyl-D-alanyl-D-alanine. ATP + UDP-N-acetylmuramoyl-L-alanyl-gamma-D-glutamyl-meso-2,6-diaminopimelate + D-Alanyl-D-alanine <=> ADP + Orthophosphate + UDP-N-acetylmuramoyl-L-alanyl-D-glutamyl-6-carboxy-L-lysyl-D-alanyl-D-alanine (R04617, EC 6.3.2.10). Catalysed by UDP-N-acetylmuramoyl-tripeptide--D-alanyl-D-alanine ligase: murF (RO31_0475).
- L-Homoserine <=> L-Aspartate 4-semialdehyde. L-Homoserine + NAD+ <=> L-Aspartate 4-semialdehyde + NADH + H+ (R01773, EC 1.1.1.3). Catalysed by bifunctional aspartokinase / homoserine dehydrogenase 1: RO31_0479.
- L-Homoserine <=> L-Aspartate 4-semialdehyde. L-Homoserine + NADP+ <=> L-Aspartate 4-semialdehyde + NADPH + H+ (R01775, EC 1.1.1.3). Catalysed by bifunctional aspartokinase / homoserine dehydrogenase 1: RO31_0479.

Other genes on the map:
- RO31_0029: pyridoxal-dependent decarboxylase, pyridoxal binding domain protein [K28703; EC 4.1.1.-]

This pathway is Lysine biosynthesis - Francisella tularensis subsp. tularensis SCHU S4 NR-28534.
KEGG pathway ftq00300
Class: Metabolism > Amino acid metabolism
